One subsystem of 2676754.3 (emmamglass/Gardnerella_Pangenome), a genome-scale metabolic model of Bifidobacteriaceae bacterium NR002: 19 reactions and 23 genes.
The model file names no subsystems; reactions are grouped by the subsystem or pathway that their identifiers have in BiGG, VMH, KEGG or MetaCyc, so a group may be only a fragment of its pathway.
The model names genes by KEGG entries, such as gvg:HMPREF0421_20538. These are probably homologs, not this organism's own genes.

1. 2-Phospho-D-glycerate 2,3-phosphomutase, EC 5.4.2.1, 5.4.2.11, 5.4.2.12
   3-Phosphoglycerate <-> 2-Phospho-D-glycerate  (cytosol)
   Genes: gvg:HMPREF0421_20538 or bcho:BcFMB_06125 or bni:BANAN_02325 or dei:C4375_07845 or mib:UY43_C0001G0586

2. 14-3-2-protein, EC 4.2.1.11
   2-Phospho-D-glycerate <-> H2O + Phosphoenolpyruvate  (cytosol)
   Genes: gvg:HMPREF0421_20718

3. ATP:pyruvate 2-O-phosphotransferase, EC 2.7.1.40
   ADP + Phosphoenolpyruvate + H+ <-> ATP + Pyruvate  (cytosol)
   Genes: gva:HMPREF0424_0607

4. (S)-Lactate:NAD+ oxidoreductase, EC 1.1.1.27
   NAD + L-Lactate <-> NADH + Pyruvate + H+  (cytosol)
   Genes: gva:HMPREF0424_0663

5. pyruvate dehydrogenase E1 component alpha subunit, EC 1.2.4.1, 2.2.1.6, 4.1.1.1
   Pyruvate + TPP + H+ -> CO2 + 2-Hydroxyethyl-ThPP  (cytosol)
   Genes: gva:HMPREF0424_1043

6. Polyphosphate:D-glucose 6-phosphotransferase, EC 2.7.1.63
   beta-D-Glucose -> beta-D-Glucose 6-phosphate  (cytosol)
   Genes: gva:HMPREF0424_0820

7. Glucose-6-Phosphate Isomerase, EC 5.1.3.15, 5.3.1.9
   D-glucose-6-phosphate <-> beta-D-Glucose 6-phosphate  (cytosol)
   Genes: gva:HMPREF0424_0343

8. Glucose-6-Phosphate Isomerase, EC 5.3.1.9
   beta-D-Glucose 6-phosphate <-> D-fructose-6-phosphate  (cytosol)
   Genes: gva:HMPREF0424_0343

9. Glucokinase, EC 2.7.1.1, 2.7.1.2
   ATP + beta-D-Glucose <-> ADP + H+ + beta-D-Glucose 6-phosphate  (cytosol)
   Genes: gvh:HMPREF9231_0053

10. Phosphoglucomutase, EC 5.4.2.2, 5.4.2.5
   Glucose-1-phosphate <-> D-glucose-6-phosphate  (cytosol)
   Genes: gvg:HMPREF0421_20388 or salx:SALLE_v1c03860

11. 3-PGK, EC 2.7.2.3
   ATP + 3-Phosphoglycerate <-> 1,3-Bisphospho-D-glycerate + ADP  (cytosol)
   Genes: dsd:GD606_04755 or gvg:HMPREF0421_20767

12. 3-phosphoglyceraldehyde dehydrogenase, EC 1.2.1.12, 1.2.1.59
   NAD + Phosphate + Glyceraldehyde3-phosphate <-> NADH + H+ + 1,3-Bisphospho-D-glycerate  (cytosol)
   Genes: gvg:HMPREF0421_21168

13. ALCOHOL-DEHYDROG-RXN, EC 1.1.1.1, 1.1.1.71
   Ethanol + NAD <-> NADH + H+ + Acetaldehyde  (cytosol)
   Genes: gva:HMPREF0424_0254 or gvg:HMPREF0421_20841

14. Alpha-D-Glucose-1-Phosphate Phosphohydrolase, EC 3.1.3.10
   H2O + Glucose-1-phosphate -> Phosphate + ALPHA-D-GLUCOSE  (cytosol)
   Genes: gvh:HMPREF9231_1023

15. Polyphosphate:D-glucose 6-phosphotransferase, EC 2.7.1.63
   ALPHA-D-GLUCOSE -> 6-O-phosphonato-alpha-D-glucopyranose  (cytosol)
   Genes: gva:HMPREF0424_0820

16. RXN-6182, EC 5.3.1.9
   6-O-phosphonato-alpha-D-glucopyranose <-> 6-O-phosphonato-beta-D-fructofuranose  (cytosol)
   Genes: gva:HMPREF0424_0343

17. ATP:alpha-D-glucose 6-phosphotransferase, EC 2.7.1.1, 2.7.1.2
   ATP + ALPHA-D-GLUCOSE <-> ADP + H+ + 6-O-phosphonato-alpha-D-glucopyranose  (cytosol)
   Genes: gvh:HMPREF9231_0053

18. 1,6-Diphosphofructose aldolase, EC 4.1.2.13
   1,6-di-O-phosphonato-beta-D-fructofuranose <-> Glycerone-phosphate + Glyceraldehyde3-phosphate  (cytosol)
   Genes: gva:HMPREF0424_0114

19. Triosephosphate Isomerase, EC 5.3.1.1
   Glyceraldehyde3-phosphate <-> Glycerone-phosphate  (cytosol)
   Genes: tgy:X802_05030 or gva:HMPREF0424_0907

Subsystem: Glycolysis / Gluconeogenesis